Cardiolipin Biosynthesis CL(22:6(4Z,7Z,10Z,13Z,16Z,19Z)/14:0/16:0/16:0) (SMP0673822)

Organism: Rattus norvegicus
Category: Metabolite Pathway / Metabolic
Propagated by homology from SMP0229952

Description
Cardiolipin (CL) is an important component of the inner mitochondrial membrane where it constitutes about 20% of the total lipid composition. It is essential for the optimal function of numerous enzymes that are involved in mitochondrial energy metabolism (Wikipedia). Cardiolipin biosynthesis occurs mainly in the mitochondria, but there also exists an alternative synthesis route for CDP-diacylglycerol that takes place in the endoplasmic reticulum. This second route may supplement this pathway. All membrane-localized enzymes are coloured dark green in the image. First, dihydroxyacetone phosphate (or glycerone phosphate) from glycolysis is used by the cytosolic enzyme glycerol-3-phosphate dehydrogenase [NAD(+)] to synthesize sn-glycerol 3-phosphate. Second, the mitochondrial outer membrane enzyme glycerol-3-phosphate acyltransferase esterifies an acyl-group to the sn-1 position of sn-glycerol 3-phosphate to form 1-acyl-sn-glycerol 3-phosphate (lysophosphatidic acid or LPA). Third, the enzyme 1-acyl-sn-glycerol-3-phosphate acyltransferase converts LPA into phosphatidic acid (PA or 1,2-diacyl-sn-glycerol 3-phosphate) by esterifying an acyl-group to the sn-2 position of the glycerol backbone. PA is then transferred to the inner mitochondrial membrane to continue cardiolipin synthesis. Fourth, magnesium-dependent phosphatidate cytidylyltransferase catalyzes the conversion of PA into CDP-diacylglycerol. Fifth, CDP-diacylglycerol--glycerol-3-phosphate 3-phosphatidyltransferase synthesizes phosphatidylglycerophosphate (PGP). Sixth, phosphatidylglycerophosphatase and protein-tyrosine phosphatase dephosphorylates PGP to form phosphatidylglycerol (PG). Last, cardiolipin synthase catalyzes the synthesis of cardiolipin by transferring a phosphatidyl group from a second CDP-diacylglycerol to PG. It requires a divalent metal cation cofactor.

References
PMID 15057822, PMID 22673903, PMID 15489334, PMID 15632090